Purine metabolism in Catenibacterium mitsuokai
Subsystem of 100886.328 (emmamglass/ProbioticsAndWomensHealth), a genome-scale metabolic model of Catenibacterium mitsuokai. It holds 71 reactions and 74 genes.
The model file names no subsystems; reactions are grouped by the subsystem or pathway that their identifiers have in BiGG, VMH, KEGG or MetaCyc, so a group may be only a fragment of its pathway.
Gene identifiers with a prefix, such as rpd:RPD_1153, appear to be sequence matches in KEGG and can belong to other species.

1. Sulfate Adenylyltransferase, EC 2.7.7.4
   APS + PPi → Sulfate + ATP  (cytosol)
   Genes: rpd:RPD_1153 or rpe:RPE_1761 or rbm:TEF_01220 or bob:GN304_01215 or brk:CWS35_01960 or cdq:BOQ54_18705

2. Adenylylsulfate Kinase, EC 2.7.1.25
   ATP + APS ⇌ 3-phosphoadenylylsulfate + ADP + H+  (cytosol)
   Genes: rpd:RPD_1153 or rpe:RPE_1761 or rbm:TEF_01220 or bob:GN304_01215 or brk:CWS35_01960 or cdq:BOQ54_18705

3. Deoxyguanosine:orthophosphate ribosyltransferase, EC 2.4.2.1, 2.4.2.4
   Guanine + deoxyribose-1-phosphate → Deoxyguanosine + Phosphate  (cytosol)
   Genes: erm:EYR00_12345 or erm:EYR00_02275 or olo:ADJ70_08330

4. dGTP triphosphohydrolase, EC 3.1.5.1
   H2O + dGTP ⇌ Triphosphate + Deoxyguanosine + H+  (cytosol)
   Genes: ebm:SG0102_08350 or sgy:Sgly_1427

5. Deoxyinosine:orthophosphate ribosyltransferase, EC 2.4.2.1, 2.4.2.4
   HYXN + deoxyribose-1-phosphate → Deoxyinosine + Phosphate  (cytosol)
   Genes: erm:EYR00_12345 or erm:EYR00_02275 or olo:ADJ70_08330

6. 3.6.4.9-RXN, EC 3.6.1.15, 3.6.1.3, 3.6.1.5
   H2O + ATP → ADP + Phosphate + H+  (cytosol)
   Genes: bprl:CL2_15760 or aae:aq_1445 or saf:SULAZ_1426 or dvl:Dvul_0060 or srg:XF24_00633 or cpat:CLPA_c32320 or aaxa:NCTC10138_00241 or tphg:FUT81_05345

7. APS:ATP adenylyltransferase, EC 2.7.7.53
   ATP + APS → AppppA + Sulfate + H+  (cytosol)
   Genes: acto:C3V41_07755

8. Bis(5'-Nucleosyl)-Tetraphosphatase (Symmetrical), EC 3.6.1.41
   H2O + AppppA ⇌ 2 ADP  (cytosol)
   Genes: coo:CCU_09870 or frc:KX01_1732

9. P1,P4-Bis(5'-Adenosyl)-Tetraphosphate Adenylohydrolase, EC 3.6.1.17, 3.6.1.61
   H2O + AppppA ⇌ ATP + AMP + H+  (cytosol)
   Genes: pyw:PYWP30_01139

10. ADP:ATP adenylyltransferase, EC 2.7.7.53
   ATP + ADP → Phosphate + H+ + AppppA  (cytosol)
   Genes: acto:C3V41_07755

11. Glutamine Ribosylpyrophosphate 5-Phosphate Amidotransferase, EC 2.4.2.14
   H2O + L-Glutamine + PRPP → 5-Phosphoribosylamine + PPi + L-Glutamate + H+  (cytosol)
   Genes: ebm:SG0102_15000

12. Phosphoribosylglycinamide Synthetase, EC 6.3.4.13
   ATP + Glycine + 5-Phosphoribosylamine → ADP + Phosphate + H+ + GAR  (cytosol)
   Genes: ebm:SG0102_11460

13. Phosphoribosylglycinamide Formyltransferase, EC 2.1.2.2
   10-Formyltetrahydrofolate + GAR ⇌ H+ + Tetrahydrofolate + N-Formyl-GAR  (cytosol)
   Genes: ebm:SG0102_11440

14. 10-Formyltetrahydrofolate:5'-phosphoribosyl-5-amino-4-, EC 2.1.2.3
   10-Formyltetrahydrofolate + AICAR ⇌ FAICAR + Tetrahydrofolate  (cytosol)
   Genes: ebm:SG0102_06270 or erm:EYR00_08370

15. IMP 1,2-hydrolase (decyclizing), EC 2.1.2.3, 3.5.4.10
   FAICAR → H2O + IMP  (cytosol)
   Genes: ebm:SG0102_06270 or erm:EYR00_08370

16. ADENYLOSUCCINATE-SYNTHASE-RXN, EC 6.3.4.4
   IMP + GTP + L-Aspartate → GDP + Adenylosuccinate + Phosphate + 2 H+  (cytosol)
   Genes: ebm:SG0102_12510

17. 6-N-(1,2-dicarboxyethyl)AMP AMP-lyase, EC 4.3.2.2
   Adenylosuccinate ⇌ AMP + Fumarate  (cytosol)
   Genes: erm:EYR00_08355

18. 6-N-(1,2-Dicarboxyethyl)Amp Amp-Lyase, EC 4.3.2.2
   SAICAR ⇌ Fumarate + AICAR  (cytosol)
   Genes: erm:EYR00_08355

19. IMP dehydrogenase, EC 1.1.1.205
   H2O + NAD + IMP ⇌ NADH + H+ + XMP  (cytosol)
   Genes: ama:AM105 or ebm:SG0102_09890

20. Gmp Synthetase, EC 6.3.4.1, 6.3.5.2
   ATP + NH3 + XMP → PPi + AMP + 3 H+ + GMP  (cytosol)
   Genes: euc:EC1_21030

21. Guanylate Kinase, EC 2.7.4.8
   ATP + H+ + GMP ⇌ ADP + GDP  (cytosol)
   Genes: erm:EYR00_03845

22. 5'-AMP nucleotidase, EC 3.1.3.5
   H2O + GMP ⇌ Phosphate + Guanosine  (cytosol)
   Genes: ibu:IB211_02952c

23. GMP synthase, EC 6.3.5.2
   H2O + ATP + L-Glutamine + XMP → PPi + AMP + L-Glutamate + 3 H+ + GMP  (cytosol)
   Genes: euc:EC1_21030

24. Xanthosine 5'-Phosphate Phosphohydrolase, EC 3.1.3.5
   H2O + XMP → Phosphate + Xanthosine  (cytosol)
   Genes: ibu:IB211_02952c

25. 5'-AMP nucleotidase, EC 3.1.3.5, 3.1.3.99
   H2O + IMP ⇌ Phosphate + Inosine  (cytosol)
   Genes: ibu:IB211_02952c

26. Phosphoribosylformylglycinamidine Synthase, EC 6.3.5.3
   H2O + ATP + L-Glutamine + N-Formyl-GAR → ADP + Phosphate + L-Glutamate + H+ + 5'-Phosphoribosylformylglycinamidine  (cytosol)
   Genes: ebm:SG0102_11470

27. Phosphoribosylformylglycinamidine Cyclo-Ligase, EC 6.3.3.1
   5'-Phosphoribosylformylglycinamidine + ATP ⇌ AIR + ADP + Phosphate + H+  (cytosol)
   Genes: ruk:A4V00_16220 or bpro:PMF13cell1_05378 or erm:EYR00_08380 or clt:CM240_2724

28. Phosphoribosylaminoimidazole-Succinocarboxamide Synthetase, EC 6.3.2.6
   5'-Phosphoribosyl-4-carboxy-5-aminoimidazole + ATP + L-Aspartate → SAICAR + ADP + Phosphate + 2 H+  (cytosol)
   Genes: ebm:SG0102_11420

29. Adenylate Cyclase, Nucleus, EC 4.6.1.1
   ATP → cAMP + PPi + H+  (cytosol)
   Genes: ter:Tery_3412 or arp:NIES39_E02730 or len:LEP3755_10520 or lfs:HFV01_24045 or aba:Acid345_2395 or lby:Lbys_1798 or bof:FQV39_14725

30. Adenosine 3',5'-Phosphate 5'-Nucleotidohydrolase, Nucleus, EC 3.1.4.17, 3.1.4.53
   H2O + cAMP → AMP + H+  (cytosol)
   Genes: fsy:FsymDg_3445 or eio:H9L01_08020

31. Guanylate Cyclase, Nucleus, EC 4.6.1.1, 4.6.1.2
   GTP → cGMP + PPi + H+  (cytosol)
   Genes: ter:Tery_3412 or arp:NIES39_E02730 or len:LEP3755_10520 or lfs:HFV01_24045 or aba:Acid345_2395 or lby:Lbys_1798 or bof:FQV39_14725

32. 2'-Deoxyguanosine 5'-diphosphate:oxidized-thioredoxin, EC 1.17.4.1
   GDP + trdrd ⇌ H2O + dGDP + trdox  (cytosol)
   Genes: nfn:NFRAN_1857 or pzi:CWO85_01355

33. dATP:pyruvate O2-phosphotransferase, EC 2.7.1.40
   Phosphoenolpyruvate + H+ + dGDP ⇌ Pyruvate + dGTP  (cytosol)
   Genes: ebm:SG0102_12020

34. GTP:pyruvate 2-O-phosphotransferase, EC 2.7.1.40
   GDP + Phosphoenolpyruvate + H+ ⇌ Pyruvate + GTP  (cytosol)
   Genes: ebm:SG0102_12020

35. dATP:pyruvate 2-O-phosphotransferase, EC 2.7.1.40
   Phosphoenolpyruvate + H+ + dADP ⇌ Pyruvate + dATP  (cytosol)
   Genes: ebm:SG0102_12020

36. 2'-Deoxyguanosine 5'-triphosphate diphosphohydrolase, EC 3.6.1.-, 3.6.1.19
   H2O + dGTP → dGMP + PPi + 2 H+  (cytosol)
   Genes: ntr:B0W44_04475 or ebm:SG0102_26270

37. Dgmp Phosphotransferase, EC 2.7.4.12, 2.7.4.8
   ATP + H+ + dGMP ⇌ ADP + dGDP  (cytosol)
   Genes: erm:EYR00_03845

38. 2'-Deoxyguanosine 5'-monophosphate phosphohydrolase, EC 3.1.3.5
   H2O + dGMP → Phosphate + Deoxyguanosine  (cytosol)
   Genes: ibu:IB211_02952c

39. 2'-Deoxyadenosine 5'-diphosphate:oxidized-thioredoxin, EC 1.17.4.1
   ADP + trdrd ⇌ H2O + dADP + trdox  (cytosol)
   Genes: nfn:NFRAN_1857 or pzi:CWO85_01355

40. Atp:Damp Phosphotransferase, EC 2.7.4.11, 2.7.4.3
   dAMP + ATP + H+ ⇌ ADP + dADP  (cytosol)
   Genes: erm:EYR00_13845

41. 2'-Deoxyinosine-5'-triphosphate pyrophosphohydrolase, EC 3.6.1.-, 3.6.1.19
   dITP + H2O → dIMP + PPi + 2 H+  (cytosol)
   Genes: ntr:B0W44_04475 or ebm:SG0102_26270

42. GTP diphosphohydrolase (diphosphate-forming), EC 3.6.1.19, 3.6.1.8
   H2O + GTP → GMP + PPi + 2 H+  (cytosol)
   Genes: ntr:B0W44_04475 or ebm:SG0102_26270

43. Inosine 5'-triphosphate pyrophosphohydrolase, EC 3.6.1.-, 3.6.1.19, 3.6.1.8
   H2O + ITP → PPi + 2 H+ + IMP  (cytosol)
   Genes: ntr:B0W44_04475 or ebm:SG0102_26270

44. Hypoxanthine Phosphoribosyltransferase, EC 2.4.2.8
   PRPP + HYXN → PPi + H+ + IMP  (cytosol)
   Genes: ebm:SG0102_28610 or ebm:SG0102_28620

45. Diphosphate 5-Phospho-Alpha-D-Ribosyltransferase, EC 2.4.2.22, 2.4.2.7, 2.4.2.8
   PRPP + Guanine → PPi + H+ + GMP  (cytosol)
   Genes: ebm:SG0102_28610 or syf:Synpcc7942_2454 or ebm:SG0102_28620 or erm:EYR00_07255 or ebm:SG0102_19460

46. Amp Phosphoribohydrolase, EC 3.2.2.4
   H2O + AMP ⇌ alpha-D-Ribose 5-phosphate + Adenine  (cytosol)
   Genes: hmar:HVMH_2005

47. Purine Nucleoside Phosphorylase, EC 2.4.2.1
   Adenosine + Phosphate ⇌ Adenine + Ribose 1-phosphate  (cytosol)
   Genes: erm:EYR00_12345 or erm:EYR00_02275 or olo:ADJ70_08330

48. Deoxyadenosine:orthophosphate ribosyltransferase, EC 2.4.2.1
   Adenine + deoxyribose-1-phosphate → Deoxyadenosine + Phosphate  (cytosol)
   Genes: erm:EYR00_12345 or erm:EYR00_02275 or olo:ADJ70_08330

49. ADENPRIBOSYLTRAN-RXN, EC 2.4.2.7, 2.4.2.8
   PRPP + Adenine → PPi + AMP + H+  (cytosol)
   Genes: ebm:SG0102_28610 or syf:Synpcc7942_2454 or ebm:SG0102_19460

50. Inosine:Phosphate Alpha-D-Ribosyltransferase, EC 2.4.2.1, 2.4.2.15
   HYXN + Ribose 1-phosphate → Inosine + Phosphate  (cytosol)
   Genes: erm:EYR00_12345 or erm:EYR00_02275 or olo:ADJ70_08330

51. Xanthosine:Orthophosphate Ribosyltransferase, EC 2.4.2.-, 2.4.2.1
   XAN + Ribose 1-phosphate → Xanthosine + Phosphate  (cytosol)
   Genes: erm:EYR00_12345 or erm:EYR00_02275 or olo:ADJ70_08330

52. Purine Nucleoside Phosphorylase, EC 2.4.2.1, 2.4.2.15
   Guanine + Ribose 1-phosphate → Guanosine + Phosphate  (cytosol)
   Genes: erm:EYR00_12345 or erm:EYR00_02275 or olo:ADJ70_08330

53. 5-carboxyamino-1-(5-phospho-D-ribosyl)imidazole carboxymutase, EC 5.4.99.18
   5'-Phosphoribosyl-4-carboxy-5-aminoimidazole → 5-phosphoribosyl-5-carboxyaminoimidazole + H+  (cytosol)
   Genes: tphg:FUT81_13250 or ebm:SG0102_11410

54. 1-(5'-Phosphoribosyl)-5-Amino-4-Imidazolecarboxamide:Pyrophosphate Phosphoribosyltransferase, EC 2.4.2.7
   5-Amino-4-imidazolecarboxyamide + PRPP → AICAR + PPi + H+  (cytosol)
   Genes: syf:Synpcc7942_2454 or ebm:SG0102_19460

55. P1,P4-Bis(5'-nucleosyl)-tetraphosphate nucleotidohydrolase, EC 3.6.1.17
   XppppX + H2O → H+ + XMP + XTP  (cytosol)
   Genes: pyw:PYWP30_01139

56. XTP pyrophosphohydrolase, EC 3.6.1.-, 3.6.1.19, 3.6.1.66
   XTP + H2O → XMP + PPi + 2 H+  (cytosol)
   Genes: ntr:B0W44_04475 or ebm:SG0102_26270

57. Bis(5'-Nucleosyl)-Tetraphosphatase (Asymmetrical), EC 3.6.1.17
   GppppG + H2O → GTP + H+ + GMP  (cytosol)
   Genes: pyw:PYWP30_01139

58. Hypoxanthine:Nad+ Oxidoreductase, EC 1.17.1.4
   H2O + NAD + HYXN ⇌ NADH + H+ + XAN  (cytosol)
   Genes: bsu:BSU32500 or bsu:BSU32510

59. Xmp:Pyrophosphate Phosphoribosyltransferase, EC 2.4.2.22, 2.4.2.8
   PRPP + XAN → PPi + H+ + XMP  (cytosol)
   Genes: ebm:SG0102_28610 or ebm:SG0102_28620 or erm:EYR00_07255

60. Xanthine Dehydrogenase, EC 1.1.1.204, 1.17.1.4
   H2O + NAD + XAN ⇌ Urate + NADH + H+  (cytosol)
   Genes: bsu:BSU32500 or bsu:BSU32510

61. Gtp Diphosphokinase, EC 2.7.6.5
   ATP + GTP ⇌ AMP + 2 H+ + Guanosine 5'-triphosphate,3'-diphosphate  (cytosol)
   Genes: bprl:CL2_16690 or cct:CC1_24980 or ebm:SG0102_19450

62. Guanosine-5'-Triphosphate,3'-Diphosphate Pyrophosphatase, EC 3.6.1.11, 3.6.1.40
   Guanosine 5'-triphosphate,3'-diphosphate + H2O → Guanosine 3',5'-bis(diphosphate) + Phosphate + H+  (cytosol)
   Genes: tav:G4V39_10830 or tid:Thein_0147

63. Guanosine-3',5'-bis(diphosphate) 3'-pyrophosphohydrolase, EC 3.1.7.2
   H2O + Guanosine 3',5'-bis(diphosphate) → PPi + GDP  (cytosol)
   Genes: ebm:SG0102_19450

64. 2',3'-Cyclic GMP 3'-nucleotidohydrolase, EC 3.1.4.16
   2',3'-Cyclic GMP + H2O ⇌ Gp + H+  (cytosol)
   Genes: vte:BHY08_05060 or ibu:IB211_02952c

65. 3'-nucleotidase (GMP), EC 3.1.3.6
   H2O + Gp → Phosphate + Guanosine  (cytosol)
   Genes: vte:BHY08_05060 or ibu:IB211_02952c

66. 2',3'-Cyclic AMP 3'-nucleotidohydrolase, EC 3.1.4.16
   2',3'-Cyclic AMP + H2O ⇌ 3'-AMP + H+  (cytosol)
   Genes: vte:BHY08_05060 or ibu:IB211_02952c

67. 3'-Adenosine monophosphate phosphohydrolase, EC 3.1.3.6
   H2O + 3'-AMP → Phosphate + Adenosine  (cytosol)
   Genes: vte:BHY08_05060 or ibu:IB211_02952c

68. Adenylokinase, EC 2.7.4.3
   ATP + AMP + H+ ⇌ 2 ADP  (cytosol)
   Genes: erm:EYR00_13845

69. Adp-Ribose Pyrophosphatase, EC 3.6.1.-, 3.6.1.13, 3.6.1.21
   ADPribose + H2O → AMP + 2 H+ + ribose-5-phosphate  (cytosol)
   Genes: trq:TRQ2_1638 or ebm:SG0102_09080

70. 5'-Nucleotidase, EC 3.1.3.5
   H2O + AMP → Phosphate + Adenosine  (cytosol)
   Genes: ibu:IB211_02952c

71. 2'-Deoxyadenosine 5'-monophosphate phosphohydrolase, EC 3.1.3.5
   H2O + dAMP → Phosphate + Deoxyadenosine  (cytosol)
   Genes: ibu:IB211_02952c

Genes: rpd:RPD_1153, rpe:RPE_1761, rbm:TEF_01220, bob:GN304_01215, brk:CWS35_01960, cdq:BOQ54_18705, ruk:A4V00_16220, bpro:PMF13cell1_05378, erm:EYR00_08380, clt:CM240_2724, tav:G4V39_10830, tid:Thein_0147, erm:EYR00_12345, erm:EYR00_02275, olo:ADJ70_08330, ebm:SG0102_12510, bprl:CL2_15760, aae:aq_1445, saf:SULAZ_1426, dvl:Dvul_0060, srg:XF24_00633, cpat:CLPA_c32320, aaxa:NCTC10138_00241, tphg:FUT81_05345, ebm:SG0102_06270, erm:EYR00_08370, acto:C3V41_07755, ebm:SG0102_15000, ebm:SG0102_11420, ebm:SG0102_08350, sgy:Sgly_1427, ter:Tery_3412, arp:NIES39_E02730, len:LEP3755_10520, lfs:HFV01_24045, aba:Acid345_2395, lby:Lbys_1798, bof:FQV39_14725, nfn:NFRAN_1857, pzi:CWO85_01355, ntr:B0W44_04475, ebm:SG0102_26270, ebm:SG0102_28610, ebm:SG0102_28620, syf:Synpcc7942_2454, ebm:SG0102_19460, erm:EYR00_07255, coo:CCU_09870, frc:KX01_1732, ebm:SG0102_11440, ebm:SG0102_12020, hmar:HVMH_2005, tphg:FUT81_13250, ebm:SG0102_11410, pyw:PYWP30_01139, fsy:FsymDg_3445, eio:H9L01_08020, erm:EYR00_03845, bsu:BSU32500, bsu:BSU32510, ama:AM105, ebm:SG0102_09890, ebm:SG0102_11460, erm:EYR00_08355, bprl:CL2_16690, cct:CC1_24980, ebm:SG0102_19450, ebm:SG0102_11470, vte:BHY08_05060, ibu:IB211_02952c, erm:EYR00_13845, trq:TRQ2_1638, ebm:SG0102_09080, euc:EC1_21030